AA3 (Toepfer-Lab/C7-maize-syncom): Carbohydrates and related molecules
Organism: an organism or community that the file does not name
4 reactions and 4 genes.
The model file names no subsystems; reactions are grouped by the subsystem or pathway that their identifiers have in BiGG, VMH, KEGG or MetaCyc, so a group may be only a fragment of its pathway.

reaction | equation | compartment | EC | gene rule | PMID
BG_CELLB: Beta glucosidase  cellobiose | Cellobiose + H2O → 2 D-Glucose | extracellular space | 3.2.1.21, 3.2.1.74 | WP_079237558.1 | -
FORAMD | Formamide + H2O → Formate + Ammonium | cytosol | 3.5.1.49 | WP_079236086.1 or WP_079236087.1 | -
MCA: Methyl cis aconitase | 2-Methylcitrate ⇌ Methylisocitrate | cytosol | - | - | -
S6PG: Salicin 6 phosphate glucohydrolase | H2O + Salicin 6-phosphate → 2 Hydroxymethyl phenol + D-Glucose 6-phosphate | cytosol | 3.2.1.86 | WP_079238478.1 | -

Genes: WP_079237558.1, WP_079236086.1, WP_079236087.1, WP_079238478.1